AGORA2 Campylobacter jejuni subsp doylei 269 97: Purine catabolism
Organism: Campylobacter jejuni subsp doylei 269 97
10 reactions and 6 genes.

reaction | equation | compartment | EC | gene rule | PMID
5aizc decarboxylase | 5-amino-1-(5-phospho-D-ribosyl)imidazole-4-carboxylate + proton => 5-amino-1-(5-phospho-D-ribosyl)imidazole + Carbon dioxide | cytosol | 4.1.1.21 | (unknown gene and JJD26997_RS06075) or JJD26997_RS06075 | -
5-Hydroxyisourate amidohydrolase | 5-Hydroxyisourate + Water <=> 5-Hydroxy-2-oxo-4-ureido-2,5-dihydro-1H-imidazole-5-carboxylate + proton | cytosol | - | WP_011990725.1 or WP_011989831.1 or JJD26997_RS07975 | -
Purine nucleoside:orthophosphate ribosyltransferase | Nebularine + hydrogenphosphate <=> Purine + alpha-D-Ribose 1-phosphate | cytosol | - | WP_011990989.1 | -
Purine-Nucleoside Phosphorylase (Guanosine) | Guanosine + hydrogenphosphate <=> Guanine + alpha-D-Ribose 1-phosphate | cytosol | 2.4.2.1, 2.4.2.15 | WP_011990989.1 | -
Purine-Nucleoside Phosphorylase (Deoxyguanosine) | Deoxyguanosine + hydrogenphosphate <=> 2-Deoxy-D-ribose 1-phosphate + Guanine | cytosol | 2.4.2.1, 2.4.2.4 | WP_011990989.1 | -
Purine-Nucleoside Phosphorylase (Deoxyadenosine) | 2-deoxyadenosine + hydrogenphosphate <=> 2-Deoxy-D-ribose 1-phosphate + Adenine | cytosol | 2.4.2.1 | WP_011990989.1 | -
Purine-Nucleoside Phosphorylase (Deoxyinosine) | Deoxyinosine + hydrogenphosphate <=> 2-Deoxy-D-ribose 1-phosphate + Hypoxanthine | cytosol | 2.4.2.1, 2.4.2.4 | WP_011990989.1 | -
Purine-Nucleoside Phosphorylase (Inosine) | Inosine + hydrogenphosphate <=> Hypoxanthine + alpha-D-Ribose 1-phosphate | cytosol | 2.4.2.1, 2.4.2.15 | WP_011990989.1 | -
5-Ureido-4-imidazole carboxylate hydrolase | 5-Ureido-4-imidazole carboxylate + Water + 2 proton <=> 4-Amino-5-imidazolecarboxylic acid + Carbon dioxide + Ammonium | cytosol | - | JJD26997_RS05440 | -
Ureidoglycine aminohydrolase | Water + Ureidoglycine <=> Ammonium + (-)-Ureidoglycolate | cytosol | 3.5.3.26 | JJD26997_RS05440 | -